Bacillus_thermoamylovorans (opencobra/cobratoolbox): Squalene and cholesterol synthesis
Organism: Caldibacillus thermoamylovorans
4 reactions and 6 genes.

reaction | equation | compartment | EC | gene rule | PMID
mevalonate kinase (atp) cytosol | ATP + (R)-mevalonate → H+ + ADP + (R)-5-phosphonatomevalonate(3-) | cytosol | - | g.239847.CDS.512 or (g.239847.CDS.3068 or g.239847.CDS.3135) | -
phosphomevalonate kinase, cytosol | ATP + (R)-5-phosphonatomevalonate(3-) → ADP + (R)-5-Diphosphomevalonate | cytosol | - | g.239847.CDS.274 | -
diphosphomevalonate decarboxylase, cytosol | ATP + (R)-5-Diphosphomevalonate → ADP + phosphate + CO2 + Isopentenyl diphosphate | cytosol | - | g.239847.CDS.335 | -
isopentenyl-diphosphate D-isomerase | Isopentenyl diphosphate ⇌ Dimethylallyl diphosphate | cytosol | 5.3.3.2 | g.239847.CDS.190 | -